GCF_964243965.1 (pascalaldo/bigg_models_data): genome-scale metabolic model of an organism or community that the file does not name
File GCF_964243965.1.xml in the GitHub repository pascalaldo/bigg_models_data.

The model has 1357 reactions, 848 metabolites and 910 genes. Metabolites by compartment: cytosol 592, extracellular space 181, periplasm 75.
The model file names no subsystems; reactions are grouped by the subsystem or pathway that their identifiers have in BiGG, VMH, KEGG or MetaCyc, so a group may be only a fragment of its pathway.

Subsystems (reactions, genes):
- Reactions with no subsystem: 190, 8
- Transport: 124, 174
- Nucleotide Salvage Pathway: 91, 84
- Alternate Carbon Metabolism: 81, 116
- Cofactor and Prosthetic Group Biosynthesis: 78, 75
- Transport, Inner Membrane: 51, 56
- Nucleotide Metabolism: 43, 14
- Transport, extracellular: 27, 50
- Amino Acid Metabolism: 26, 6
- Glycolysis / Gluconeogenesis: 25, 39
- Inorganic Ion Transport and Metabolism: 23, 18
- Transport, Outer Membrane Porin: 22, 2
- Purine and Pyrimidine Biosynthesis: 22, 30
- Methionine Metabolism: 21, 27
- Arginine and proline metabolism: 19, 18
- Tyrosine, Tryptophan, and Phenylalanine Metabolism: 19, 24
- Pyrimidine metabolism: 19, 7
- Murein Recycling: 18, 11
- Cell Envelope Biosynthesis: 18, 24
- Valine, leucine, and isoleucine metabolism: 17, 15
- Transport, Outer Membrane: 15, 0
- Threonine and Lysine Metabolism: 15, 21
- Cofactor and Prosthetic Group Metabolism: 14, 16
- Pentose phosphate pathway: 14, 38
- Butanoate metabolism: 13, 10
- Pyruvate metabolism: 13, 26
- ATP-driven transport: 13, 20
- Murein Biosynthesis: 11, 6
- Histidine metabolism: 10, 13
- Glycine and Serine Metabolism: 10, 17
- Starch and sucrose metabolism: 9, 11
- Alanine and Aspartate Metabolism: 9, 15
- Carbohydrates and related molecules: 9, 9
- Secondary transporters: 9, 7
- Carbohydrate Metabolism: 8, 9
- Fructose and mannose metabolism: 8, 13
- Citric Acid Cycle: 8, 6
- Purine metabolism: 8, 4
- Transport, ABC system: 8, 3
- Nucleotides and nucleic acids: 7, 3
- Oxidative Phosphorylation: 7, 17
- Amino acids and related molecules: 7, 7
- PEP-dependent transporter: 6, 27
- Glycerophospholipid metabolism: 6, 6
- Folate Metabolism: 6, 5
- Glutamate metabolism: 6, 12
- Metabolite Repair: 6, 1
- Central Metabolism: 5, 4
- Membrane Lipid Metabolism: 5, 10
- Fatty Acid Degradation: 5, 1
- Cysteine Metabolism: 5, 15
- Phenylalanine, tyrosine and tryptophan biosynthesis: 5, 4
- Alternate Carbon and Nitrogen source, Dipeptide Metabolism: 5, 1
- Transport of unknown mechanism: 5, 0
- Exchange and demand reactions: 4, 0
- Lipids: 4, 4
- PHAs Metabolism: 4, 0
- Lysine biosynthesis: 4, 3
- Galactose metabolism: 4, 4
- Alanine, aspartate and glutamate metabolism: 3, 1
- Nucleotides: 3, 2
- TCA cycle: 3, 2
- Stickland Reaction: 3, 3
- Glycerolipid metabolism: 3, 3
- Glycine, serine and threonine metabolism: 3, 2
- Nicotinate and nicotinamide metabolism: 3, 2
- NAD Metabolism: 3, 5
- Valine, leucine and isoleucine degradation: 3, 3
- Lipid Metabolism: 3, 3
- Anaplerotic Reactions: 3, 3
- Cell Wall/Membrane/Envelope Metabolism: 3, 3
- Phosphonate and phosphate metabolism: 3, 4
- Fatty Acid Metabolism: 2, 1
- Pantothenate and CoA biosynthesis: 2, 0
- Energy Production and Conversion: 2, 2
- aminophosphonate metabolism: 2, 1
- Purine metabolism (De novo): 2, 2
- Vitamin B12 and protoheme metabolism: 2, 1
- Aromatic Compound degradation: 2, 0
- ROS Detoxification: 2, 2
- Alternate Carbon and Nitrogen source, Amines and Polyamines Metabolism: 2, 1
- Redox Metabolism: 2, 1
- Iron uptake and metabolism: 2, 0
- Oxidoreduction of electron transfer metabolites: 2, 3
- Alternate Carbon source: 2, 4
- Glyoxylate Metabolism: 2, 3
- Amino acid metabolism: Valine, Leucine and Isoleucine biosynthesis: 2, 1
- Nitrogen metabolism: 2, 1
- Biomass and maintenance functions: 2, 1
- Aminosugar metabolism: 2, 1
- Alternate Carbon: 1, 1
- Aromatic Compounds Degradation, B Ketoadipate pathway: 1, 0
- Benzoate degradation: 1, 1
- Aromatic Acid Breakdown: 1, 1
- Riboflavin metabolism: 1, 3
- Alternate Carbon, Butanediol Metabolism: 1, 2
- Coenzymes and prosthetic groups: 1, 1
- IMP Biosynthesis: 1, 1
- Cofactor and Prosthetic Group Biosynthesis, Pantothenate and CoA Biosynthesis: 1, 1
- Pentose and glucuronate interconversions: 1, 2
- Cell Envelope Biosynthesis, Cellulose Metabolism: 1, 0
- Energy Metabolism: 1, 1
- Transport, solvent extrusion: 1, 1
- Phosphate and sulfur: 1, 0
- Membrane bioenergetics: 1, 1
- Cholesterol metabolism: 1, 1
- Putative Transporters: 1, 1
- Glutathione metabolism: 1, 1
- Nitrite metabolism: 1, 1
- Glyoxylate and dicarboxylate metabolism: 1, 1
- Citrate cycle (TCA cycle): 1, 1
- Polyprenyl Metabolism: 1, 0
- Terpenoid backbone biosynthesis: 1, 1
- Methylglyoxal Metabolism: 1, 0
- Inositol phosphate metabolism: 1, 0
- Sulfur metabolism: 1, 0
- Cofactor biosynthesis: Folate biosynthesis: 1, 1
- beta-Alanine metabolism: 1, 1
- Other: 1, 0
- NO3 transport: 1, 0
- Vitamins and Cofactor Biosynthesis: 1, 1
- CoA Biosynthesis: 1, 1
- Translation: 1, 1
- Raffinose Metabolism: 1, 1
- Thiamine metabolism: 1, 0
- Tryptophan metabolism: 1, 1
- Amino sugar and nucleotide sugar metabolism: 1, 1
- Channel-type facilitator: 1, 3

Biomass reaction Biomass reaction: 0.000223 10-Formyltetrahydrofolate + 0.513689 L-Alanine + 0.000223 S-Adenosyl-L-methionine + 0.295792 L-Arginine + 0.241055 L-Asparagine + 0.241055 L-Aspartate + 54.1248 ATP + 0.005205 Calcium + 0.005205 Chloride + 0.000576 Coenzyme A + 0.0001 Co2+ + 0.133508 CTP + 0.000709 Copper + 0.09158 L-Cysteine + 0.026166 DATP + 0.027017 DCTP + 0.027017 DGTP + 0.026166 DTTP + 0.000223 Flavin adenine dinucleotide oxidized + 0.006715 Fe2+ + 0.007808 Iron (Fe3+) + 0.26316 L-Glutamine + 0.26316 L-Glutamate + 0.612638 Glycine + 0.215096 GTP + 48.6015 H2O + 0.094738 L-Histidine + 0.290529 L-Isoleucine + 0.195193 Potassium + 0.450531 L-Leucine + 0.343161 L-Lysine + 0.153686 L-Methionine + 0.008675 Magnesium + 0.000223 5,10-Methylenetetrahydrofolate + 0.000691 Manganese + 0.0001 Menaquinol 8 + 0.001831 Nicotinamide adenine dinucleotide + 0.000447 Nicotinamide adenine dinucleotide phosphate + 0.185265 L-Phenylalanine + 0.221055 L-Proline + 0.000223 Pyridoxal 5'-phosphate + 0.000223 Riboflavin C17H20N4O6 + 0.215792 L-Serine + 0.004338 Sulfate + 0.000223 5,6,7,8-Tetrahydrofolate + 0.000223 Thiamine diphosphate + 0.253687 L-Threonine + 0.056843 L-Tryptophan + 0.137896 L-Tyrosine + 0.1 Undecaprenyl-diphospho-N-acetylmuramoyl-(N-acetylglucosamine)-L-ala-D-glu-meso-2,6-diaminopimeloyl-D-ala-D-ala + 0.144104 UTP + 0.423162 L-Valine + 0.000341 Zinc => 53.95 ADP + 53.95 H+ + 53.9457 Phosphate + 0.773903 Diphosphate